# Acarbose and validamycin biosynthesis - Pseudomonas protegens Cab57
KEGG pathway ppro00525
Organism: Pseudomonas protegens Cab57 (Prokaryotes > Bacteria > other Gammaproteobacteria > Pseudomonas)
Projected from a reference pathway through KEGG orthologs, so not all of it need apply to this organism.
Class: Metabolism > Biosynthesis of other secondary metabolites

Reactions:
- D-Glucose 1-phosphate => dTDP-glucose. dTTP + D-Glucose 1-phosphate <=> Diphosphate + dTDP-glucose (R02328, EC 2.7.7.24). Catalysed by glucose-1-phosphate thymidylyltransferase: rfbA1 (PPC_0317).
- dTDP-glucose => dTDP-4-oxo-6-deoxy-D-glucose. dTDP-glucose <=> dTDP-4-oxo-6-deoxy-D-glucose + H2O (R06513, EC 4.2.1.46). Catalysed by dTDP-glucose 4,6-dehydratase: rfbB (PPC_0318).

Compounds on the reference map, across all species:
D-Glucose 1-phosphate; dTDP-glucose; dTDP-4-amino-4,6-dideoxy-D-glucose; Acarbose; dTDP-4-oxo-6-deoxy-D-glucose; Validamycin A; 2-epi-5-epi-Valiolone; 2-epi-5-epi-Valiolone 7-phosphate; 5-epi-Valiolone 7-phosphate; 5-epi-Valiolone; 2-Keto-5-epi-valiolone; Valienone; Valienone 7-phosphate; Salbostatin; Cetoniacytone A; Validoxylamine A; alpha-D-Sedoheptulopyranose 7-phosphate; Acarbose 7IV-phosphate; 5-epi-Valiolol 7-phosphate; 1-epi-Valienol 7-phosphate; 1,7-Diphospho-1-epi-valienol; NDP-1-epi-valienol 7-phosphate; dTDP-acarviose-7-phosphate; 1-epi-Valienol 1-phosphate; NDP-1-epi-valienol; Salbostatin 6'-phosphate; Validamine 7-phosphate; Validone 7-phosphate; Validoxylamine A 7'-phosphate; 2-Amino-5-epi-valiolone; 2-Aminovalienone; Cetoniacytone B; Validamycin B; Valienol 1-phosphate; GDP-valienol; Valienol 7-phosphate

Related pathways:
- Pentose phosphate pathway; Amino sugar and nucleotide sugar metabolism
